Pathway: Biosynthesis of secondary metabolites - Roseimaritima ulvae (part 2 of 3)
KEGG pathway rul01110
Organism: Roseimaritima ulvae (Prokaryotes > Bacteria > Planctomycetota > Roseimaritima)
Derived from the reference map by orthology, which does not show that the pathway is active here.

## Ornithine-ammonia cycle (module M00978, partly present)
4. L-Citrulline <=> N-(L-Arginino)succinate. ATP + L-Citrulline + L-Aspartate <=> AMP + Diphosphate + N-(L-Arginino)succinate (R01954, EC 6.3.4.5). Catalysed by argininosuccinate synthase: argG (UC8_49980).
5. N-(L-Arginino)succinate <=> L-Arginine. N-(L-Arginino)succinate <=> Fumarate + L-Arginine (R01086, EC 4.3.2.1). Catalysed by argininosuccinate lyase: UC8_24930.
6. L-Arginine <=> CO2 + Ammonia. Reaction R13308. No gene is listed for this step.

## Glyoxylate cycle (module M00012, partly present)
1. Acetyl-CoA + Oxaloacetate <=> Citrate. Citrate + CoA <=> Acetyl-CoA + H2O + Oxaloacetate (R00351, EC 2.3.3.1). Catalysed by citrate synthase: gltA2 (UC8_36540).
2. Citrate <=> cis-Aconitate. Citrate <=> cis-Aconitate + H2O (R01325, EC 4.2.1.3). Catalysed by aconitate hydratase A / 2-methylisocitrate dehydratase: acn (UC8_02410).
3. cis-Aconitate <=> Isocitrate. Isocitrate <=> cis-Aconitate + H2O (R01900, EC 4.2.1.3). Catalysed by aconitate hydratase A / 2-methylisocitrate dehydratase: acn.
4. Isocitrate <=> Glyoxylate. Reaction R00479. No gene is listed for this step.
5. Acetyl-CoA + Glyoxylate => (S)-Malate. Reaction R00472 or R00473 then R10612. No gene is listed for this step.
6. (S)-Malate <=> Oxaloacetate. (S)-Malate + NAD+ <=> Oxaloacetate + NADH + H+ (R00342, EC 1.1.1.37). Catalysed by malate dehydrogenase: mdh_2 (UC8_48410).

## Phenylalanine biosynthesis, chorismate => phenylpyruvate => phenylalanine (module M00024, partly present)
1. Chorismate <=> Prephenate (R01715, EC 5.4.99.5). Catalysed by chorismate mutase: aroH (UC8_14640); chorismate mutase / prephenate dehydratase: pheA (UC8_26910).
2. Prephenate <=> Phenylpyruvate. Prephenate <=> Phenylpyruvate + H2O + CO2 (R01373, EC 4.2.1.51). Catalysed by chorismate mutase / prephenate dehydratase: pheA.
3. Phenylpyruvate <=> L-Phenylalanine. L-Phenylalanine + 2-Oxoglutarate <=> Phenylpyruvate + L-Glutamate (R00694, EC 2.6.1.1, 2.6.1.9). Catalysed by aspartate aminotransferase: aspC_1 (UC8_08310); histidinol-phosphate aminotransferase: hisC.

## C10-C20 isoprenoid biosynthesis, bacteria (module M00364, partly present)
1. Dimethylallyl diphosphate + Isopentenyl diphosphate <=> Geranyl diphosphate. Dimethylallyl diphosphate + Isopentenyl diphosphate <=> Diphosphate + Geranyl diphosphate (R01658, EC 2.5.1.1). Catalysed by geranylgeranyl diphosphate synthase, type II: UC8_22620.
2. Geranyl diphosphate + Isopentenyl diphosphate <=> trans,trans-Farnesyl diphosphate. Geranyl diphosphate + Isopentenyl diphosphate <=> Diphosphate + trans,trans-Farnesyl diphosphate (R02003, EC 2.5.1.10). Catalysed by geranylgeranyl diphosphate synthase, type II: UC8_22620.
3. trans,trans-Farnesyl diphosphate + Isopentenyl diphosphate <=> Geranylgeranyl diphosphate. trans,trans-Farnesyl diphosphate + Isopentenyl diphosphate <=> Diphosphate + Geranylgeranyl diphosphate (R02061, EC 2.5.1.29). Catalysed by geranylgeranyl diphosphate synthase, type II: UC8_22620.

## dTDP-L-Rha biosynthesis, Glc-1P => dTDP-L-Rha (module M00793, partly present)
1. D-Glucose 1-phosphate <=> dTDP-glucose. dTTP + D-Glucose 1-phosphate <=> Diphosphate + dTDP-glucose (R02328, EC 2.7.7.24). Catalysed by glucose-1-phosphate thymidylyltransferase: rmlA (UC8_10670), rmlA1 (UC8_45200).
2. dTDP-glucose <=> dTDP-4-oxo-6-deoxy-D-glucose. dTDP-glucose <=> dTDP-4-oxo-6-deoxy-D-glucose + H2O (R06513, EC 4.2.1.46). Catalysed by dTDP-glucose 4,6-dehydratase: rffG_2 (UC8_10680), rffG_3 (UC8_45180).
3. dTDP-4-oxo-6-deoxy-D-glucose <=> dTDP-4-dehydro-beta-L-rhamnose. Reaction R06514. No gene is listed for this step.
4. dTDP-4-dehydro-beta-L-rhamnose <=> dTDP-L-rhamnose. dTDP-L-rhamnose + NADP+ <=> dTDP-4-dehydro-beta-L-rhamnose + NADPH + H+ (R02777, EC 1.1.1.133). Catalysed by dTDP-4-dehydrorhamnose reductase: rmlD_3 (UC8_27650).

## Further reactions
* Delta7-Avenasterol <=> 5-Dehydroavenasterol. Delta7-Avenasterol + 2 Ferrocytochrome b5 + Oxygen + 2 H+ <=> 5-Dehydroavenasterol + 2 Ferricytochrome b5 + 2 H2O (R07486, EC 1.14.19.20). Catalysed by Delta7-sterol 5-desaturase: UC8_35600.
* Episterol <=> 5-Dehydroepisterol. Episterol + 2 Ferrocytochrome b5 + Oxygen + 2 H+ <=> 5-Dehydroepisterol + 2 Ferricytochrome b5 + 2 H2O (R07491, EC 1.14.19.20). Catalysed by Delta7-sterol 5-desaturase: UC8_35600.
* 3-Oxo-OPC8-CoA <=> OPC6-CoA. OPC6-CoA + Acetyl-CoA <=> CoA + 3-Oxo-OPC8-CoA (R07891, EC 2.3.1.16). Catalysed by acetyl-CoA acyltransferase: thlA (UC8_39490).
* 3-Oxo-OPC6-CoA <=> OPC4-CoA. OPC4-CoA + Acetyl-CoA <=> CoA + 3-Oxo-OPC6-CoA (R07895, EC 2.3.1.16). Catalysed by acetyl-CoA acyltransferase: thlA.
* 3-Oxo-OPC4-CoA <=> (+)-7-Isojasmonic acid CoA. (+)-7-Isojasmonic acid CoA + Acetyl-CoA <=> CoA + 3-Oxo-OPC4-CoA (R07899, EC 2.3.1.16). Catalysed by acetyl-CoA acyltransferase: thlA.
* Acetyl-CoA <=> Acetoacetyl-CoA. 2 Acetyl-CoA <=> CoA + Acetoacetyl-CoA (R00238, EC 2.3.1.16). Catalysed by acetyl-CoA acyltransferase: thlA.
* trans-Anhydromevalonate 5-phosphate <=> Isopentenyl phosphate. trans-Anhydromevalonate 5-phosphate <=> Isopentenyl phosphate + CO2 (R12895, EC 4.1.1.126). Catalysed by flavin prenyltransferase: UC8_19220.
* 2-Phosphoglycolate <=> Glycolate. 2-Phosphoglycolate + H2O <=> Glycolate + Orthophosphate (R01334, EC 3.1.3.18). Catalysed by phosphoglycolate phosphatase: gph (UC8_52710).
* Hydrogen peroxide <=> Oxygen. 2 Hydrogen peroxide <=> Oxygen + 2 H2O (R00009, EC 1.11.1.6). Catalysed by catalase: katE (UC8_29630).
* Glyoxylate + L-Glutamate <=> 2-Oxoglutarate + Glycine. Glycine + 2-Oxoglutarate <=> Glyoxylate + L-Glutamate (R00372, EC 2.6.1.-). Catalysed by 2-aminoadipate transaminase: lysN (UC8_42720).
* Glycine <=> L-Serine. 5,10-Methylenetetrahydrofolate + Glycine + H2O <=> Tetrahydrofolate + L-Serine (R00945, EC 2.1.2.1). Catalysed by glycine hydroxymethyltransferase: glyA (UC8_04300).
* Hydroxypyruvate <=> D-Glycerate. D-Glycerate + NAD+ <=> Hydroxypyruvate + NADH + H+ (R01388, EC 1.1.1.26). Catalysed by glyoxylate reductase: ghrB (UC8_26850).
* Glycine <=> Ammonia. Glycine + Tetrahydrofolate + NAD+ <=> 5,10-Methylenetetrahydrofolate + Ammonia + CO2 + NADH + H+ (R01221, EC 1.4.1.27). Catalysed by glycine cleavage system P protein (glycine dehydrogenase) subunit 1: gcvPA (UC8_49590); glycine cleavage system P protein (glycine dehydrogenase) subunit 2: gcvPB (UC8_49580); dihydrolipoyl dehydrogenase: lpd (UC8_19920), lpdA (UC8_36490); glycine cleavage system T protein (aminomethyltransferase): gcvT (UC8_49610); glycine cleavage system H protein: gcvH_1 (UC8_17840), gcvH_2 (UC8_49600).
* Demethylmenaquinol <=> Menaquinol. Demethylmenaquinol + S-Adenosyl-L-methionine <=> Menaquinol + S-Adenosyl-L-homocysteine (R09736, EC 2.1.1.163). Catalysed by demethylmenaquinone methyltransferase / 2-methoxy-6-polyprenyl-1,4-benzoquinol methylase: ubiE_2 (UC8_19230).
* 4-Hydroxybenzoate + all-trans-Polyprenyl diphosphate <=> 4-Hydroxy-3-polyprenylbenzoate. all-trans-Polyprenyl diphosphate + 4-Hydroxybenzoate <=> 4-Hydroxy-3-polyprenylbenzoate + Diphosphate (R05000, EC 2.5.1.39). Catalysed by 4-hydroxybenzoate polyprenyltransferase: ubiA (UC8_19210).
* 4-Hydroxy-3-polyprenylbenzoate <=> 2-Polyprenylphenol. 2-Polyprenylphenol + CO2 <=> 4-Hydroxy-3-polyprenylbenzoate (R04985, EC 4.1.1.98). Catalysed by 4-hydroxy-3-polyprenylbenzoate decarboxylase: UC8_18160; flavin prenyltransferase: UC8_19220.
* 2-Methoxy-6-all-trans-polyprenyl-1,4-benzoquinol <=> 5-Methoxy-2-methyl-3-(all-trans-polyprenyl)benzene-1,4-diol. S-Adenosyl-L-methionine + 2-Methoxy-6-all-trans-polyprenyl-1,4-benzoquinol <=> S-Adenosyl-L-homocysteine + 5-Methoxy-2-methyl-3-(all-trans-polyprenyl)benzene-1,4-diol (R09737, EC 2.1.1.201). Catalysed by demethylmenaquinone methyltransferase / 2-methoxy-6-polyprenyl-1,4-benzoquinol methylase: ubiE_2.
* D-Fructose 6-phosphate <=> D-Mannose 6-phosphate. D-Mannose 6-phosphate <=> D-Fructose 6-phosphate (R00772, EC 5.3.1.8). Catalysed by mannose-6-phosphate isomerase: gmuF (UC8_56150).
* D-Mannose 6-phosphate <=> D-Mannose 1-phosphate (R01818, EC 5.4.2.8). Catalysed by phosphomannomutase: glmM (UC8_03420).
* D-Mannose 1-phosphate <=> GDP-mannose. GTP + D-Mannose 1-phosphate <=> Diphosphate + GDP-mannose (R00885, EC 2.7.7.13). Catalysed by mannose-1-phosphate guanylyltransferase: manC (UC8_30740).
* Tetracycline <=> Chlortetracycline. Tetracycline + FADH2 + Cl- + Oxygen + H+ <=> Chlortetracycline + FAD + 2 H2O (R11478, EC 1.14.19.49). Catalysed by tetracycline 7-halogenase / FADH2 O2-dependent halogenase: UC8_31640.
* Uroporphyrinogen III <=> Precorrin 2. 2 S-Adenosyl-L-methionine + Uroporphyrinogen III <=> 2 S-Adenosyl-L-homocysteine + Precorrin 2 (R03194, EC 2.1.1.107). Catalysed by uroporphyrinogen III methyltransferase / synthase: nasF.
* Anthraniloyl-CoA <=> 2-Methylquinolin-4-ol. Anthraniloyl-CoA + 2 Malonyl-CoA <=> 2-Methylquinolin-4-ol + 3 CO2 + 3 CoA (R12049, EC 2.3.1.-). Catalysed by acyl carrier protein: acpP_1 (UC8_09970), UC8_15680, acpP_2 (UC8_55760), acpP_3 (UC8_57200).
* Indoleglycerol phosphate <=> Indole. Indoleglycerol phosphate <=> Indole + D-Glyceraldehyde 3-phosphate (R02340, EC 4.2.1.20). Catalysed by tryptophan synthase alpha chain: trpA; tryptophan synthase beta chain: trpB.
* L-Methionine <=> S-Adenosyl-L-methionine. Orthophosphate + Diphosphate + S-Adenosyl-L-methionine <=> ATP + L-Methionine + H2O (R00177, EC 2.5.1.6). Catalysed by S-adenosylmethionine synthetase: metK (UC8_05920).
* O-Phospho-L-serine <=> N-[(2S)-2-Amino-2-carboxyethyl]-L-glutamate. O-Phospho-L-serine + L-Glutamate <=> N-[(2S)-2-Amino-2-carboxyethyl]-L-glutamate + Orthophosphate (R11705, EC 2.5.1.140). Catalysed by N-(2-amino-2-carboxyethyl)-L-glutamate synthase: sbnA (UC8_29740).
* dTDP-3,4-dioxo-2,6-dideoxy-D-glucose <=> dTDP-4-oxo-2,6-dideoxy-D-glucose. dTDP-3,4-dioxo-2,6-dideoxy-D-glucose + NADPH + H+ <=> dTDP-4-oxo-2,6-dideoxy-D-glucose + NADP+ (R05526, EC 1.1.1.384). Catalysed by dTDP-3,4-didehydro-2,6-dideoxy-alpha-D-glucose 3-reductase: afr_5 (UC8_43180).
* Monodechloroaminopyrrolnitrin <=> Aminopyrrolnitrin. Monodechloroaminopyrrolnitrin + FADH2 + Cl- + Oxygen + H+ <=> Aminopyrrolnitrin + FAD + 2 H2O (R11106, EC 1.14.19.-). Catalysed by tetracycline 7-halogenase / FADH2 O2-dependent halogenase: UC8_31640.
* Fe-coproporphyrin III <=> Heme. Fe-coproporphyrin III + 2 Hydrogen peroxide <=> Heme + 2 CO2 + 4 H2O (R11522, EC 1.3.98.5). Catalysed by hydrogen peroxide-dependent heme synthase: UC8_30990.
* L-Arogenate <=> L-Phenylalanine. L-Arogenate <=> L-Phenylalanine + H2O + CO2 (R00691, EC 4.2.1.51). Catalysed by chorismate mutase / prephenate dehydratase: pheA.
* L-Histidine => Hercynine. L-Histidine + 3 S-Adenosyl-L-methionine + H+ <=> Hercynine + 3 S-Adenosyl-L-homocysteine (R01169, EC 2.1.1.44). Catalysed by L-histidine Nalpha-methyltransferase: egtD (UC8_29460).
* trans,trans-Farnesyl diphosphate <=> di-trans,poly-cis-Undecaprenyl diphosphate. trans,trans-Farnesyl diphosphate + 8 Isopentenyl diphosphate <=> di-trans,poly-cis-Undecaprenyl diphosphate + 8 Diphosphate (R06447, EC 2.5.1.31). Catalysed by undecaprenyl diphosphate synthase: UC8_47030.
* trans,trans-Farnesyl diphosphate <=> all-trans-Octaprenyl diphosphate. trans,trans-Farnesyl diphosphate + 5 Isopentenyl diphosphate <=> all-trans-Octaprenyl diphosphate + 5 Diphosphate (R09248, EC 2.5.1.90). Catalysed by octaprenyl-diphosphate synthase: sdsA_1 (UC8_03010).
* Acyl-carrier protein + Malonyl-CoA <=> Malonyl-[acyl-carrier protein]. Malonyl-CoA + Acyl-carrier protein <=> CoA + Malonyl-[acyl-carrier protein] (R01626, EC 2.3.1.39). Catalysed by [acyl-carrier-protein] S-malonyltransferase: fabD (UC8_55780).
* Acetyl-CoA <=> Malonyl-CoA. ATP + Acetyl-CoA + HCO3- <=> ADP + Orthophosphate + Malonyl-CoA (R00742, EC 6.4.1.2). Catalysed by acetyl-CoA carboxylase, biotin carboxylase subunit: accC (UC8_03290); acetyl-CoA carboxylase carboxyl transferase subunit alpha: accA (UC8_50070); acetyl-CoA carboxylase carboxyl transferase subunit beta: accD (UC8_17750); acetyl-CoA carboxylase biotin carboxyl carrier protein: accB (UC8_03300).
* Acetaldehyde <=> Acetate. Acetaldehyde + NAD+ + H2O <=> Acetate + NADH + H+ (R00710, EC 1.2.1.3). Catalysed by aldehyde dehydrogenase (NAD+): betB (UC8_08350), puuC (UC8_41200).
* Acetate <=> Acetyl-CoA. ATP + Acetate + CoA <=> AMP + Diphosphate + Acetyl-CoA (R00235, EC 6.2.1.1). Catalysed by acetyl-CoA synthetase: acsA (UC8_03340).
* Propanoyl-CoA + Acetyl-CoA <=> 2-Methylacetoacetyl-CoA. Propanoyl-CoA + Acetyl-CoA <=> CoA + 2-Methylacetoacetyl-CoA (R00927, EC 2.3.1.16). Catalysed by acetyl-CoA acyltransferase: thlA.
* Malonyl-CoA <=> Dodecanoyl-[acyl-carrier protein]. Malonyl-CoA + Acetyl-CoA <=> Dodecanoyl-[acyl-carrier protein] (R11671). Catalysed by 3-oxoacyl-[acyl-carrier protein] reductase: ycdF_1 (UC8_10770), actIII (UC8_13170), fabG_5 (UC8_55770); enoyl-[acyl-carrier protein] reductase I: fabI_1 (UC8_44520), fabI_2 (UC8_44820); [acyl-carrier-protein] S-malonyltransferase: fabD.
* L-Aspartate <=> Oxaloacetate. L-Aspartate + 2-Oxoglutarate <=> Oxaloacetate + L-Glutamate (R00355, EC 2.6.1.1). Catalysed by aspartate aminotransferase: aspC_1.
* Oxaloacetate <=> Phosphoenolpyruvate. ATP + Oxaloacetate <=> ADP + Phosphoenolpyruvate + CO2 (R00341, EC 4.1.1.49). Catalysed by phosphoenolpyruvate carboxykinase (ATP): pckA (UC8_23820).
* Pyruvate <=> Phosphoenolpyruvate. ATP + Pyruvate <=> ADP + Phosphoenolpyruvate (R00200, EC 2.7.1.40). Catalysed by pyruvate kinase: pyk (UC8_49840).
* Pyruvate <=> Acetyl-CoA. Pyruvate + CoA + NAD+ <=> Acetyl-CoA + CO2 + NADH + H+ (R00209, EC 1.2.1.104). Catalysed by pyruvate dehydrogenase E1 component: aceE (UC8_20700); dihydrolipoyl dehydrogenase: lpd, lpdA; pyruvate dehydrogenase E2 component (dihydrolipoyllysine-residue acetyltransferase): pdhC (UC8_20690).
* Pyruvate <=> Acetyl-CoA. 2 Reduced ferredoxin + Acetyl-CoA + CO2 + 2 H+ <=> 2 Oxidized ferredoxin + Pyruvate + CoA (R01196, EC 1.2.7.11). Catalysed by 2-oxoglutarate/2-oxoacid ferredoxin oxidoreductase subunit alpha: korA (UC8_46890); 2-oxoglutarate/2-oxoacid ferredoxin oxidoreductase subunit beta: korB (UC8_46880).
* 4-Coumarate <=> 4-Hydroxystyrene. 4-Coumarate <=> 4-Hydroxystyrene + CO2 (R02952, EC 4.1.1.102). Catalysed by flavin prenyltransferase: UC8_19220.
* Sinapyl alcohol <=> Syringyl lignin (R03919, EC 1.11.1.21). Catalysed by catalase-peroxidase: katG (UC8_29380).
* L-Tyrosine <=> 3-(4-Hydroxyphenyl)pyruvate. L-Tyrosine + 2-Oxoglutarate <=> 3-(4-Hydroxyphenyl)pyruvate + L-Glutamate (R00734, EC 2.6.1.1, 2.6.1.9). Catalysed by aspartate aminotransferase: aspC_1; histidinol-phosphate aminotransferase: hisC.
* Coniferyl alcohol <=> Guaiacyl lignin (R02596, EC 1.11.1.21). Catalysed by catalase-peroxidase: katG.
* 4-Coumaryl alcohol <=> p-Hydroxyphenyl lignin (R04007, EC 1.11.1.21). Catalysed by catalase-peroxidase: katG.
* Dimethylallyl diphosphate <=> tRNA containing 6-isopentenyladenosine. Dimethylallyl diphosphate + tRNA adenine <=> Diphosphate + tRNA containing 6-isopentenyladenosine (R01122, EC 2.5.1.75). Catalysed by tRNA dimethylallyltransferase: miaA (UC8_08090).
* Dimethylallyl diphosphate <=> 1-Hydroxy-2-methyl-2-butenyl 4-diphosphate. Dimethylallyl diphosphate + 2 Oxidized ferredoxin + H2O <=> 1-Hydroxy-2-methyl-2-butenyl 4-diphosphate + 2 Reduced ferredoxin + 2 H+ (R08210, EC 1.17.7.4). Catalysed by 4-hydroxy-3-methylbut-2-en-1-yl diphosphate reductase: ispH.
* Chorismate <=> 3-[(1-Carboxyvinyl)oxy]benzoate. Chorismate <=> 3-[(1-Carboxyvinyl)oxy]benzoate + H2O (R10666, EC 4.2.1.151). Catalysed by chorismate dehydratase: mqnA (UC8_39790).
* 3-[(1-Carboxyvinyl)oxy]benzoate <=> 6-Amino-6-deoxyfutalosine. S-Adenosyl-L-methionine + 3-[(1-Carboxyvinyl)oxy]benzoate + H2O <=> 6-Amino-6-deoxyfutalosine + L-Methionine + HCO3- (R10667, EC 2.5.1.120). Catalysed by aminodeoxyfutalosine synthase: mqnE_1 (UC8_19200).
* Dehypoxanthine futalosine <=> Cyclic dehypoxanthine futalosine. Dehypoxanthine futalosine + S-Adenosyl-L-methionine <=> Cyclic dehypoxanthine futalosine + 5'-Deoxyadenosine + L-Methionine (R08588, EC 1.21.98.1). Catalysed by cyclic dehypoxanthinyl futalosine synthase: mqnE_2 (UC8_39800).
* Cyclic dehypoxanthine futalosine <=> 1,4-Dihydroxy-6-naphthoate. Cyclic dehypoxanthine futalosine <=> 1,4-Dihydroxy-6-naphthoate + Glycerone (R08589, EC 4.1.99.29). Catalysed by 5,8-dihydroxy-2-naphthoate synthase: mqnD (UC8_19180).
* Menaquinone <=> Menaquinol. Menaquinone + H+ + NADH <=> Menaquinol + NAD+ (R02964, EC 1.6.5.2). Catalysed by NAD(P)H dehydrogenase (quinone): qorB (UC8_28310).
* 6-Amino-6-deoxyfutalosine <=> Futalosine. 6-Amino-6-deoxyfutalosine + H2O <=> Futalosine + Ammonia (R10695, EC 3.5.4.40). Catalysed by aminodeoxyfutalosine deaminase: UC8_17230.
* Futalosine <=> Dehypoxanthine futalosine. Futalosine + H2O <=> Dehypoxanthine futalosine + Hypoxanthine (R08587, EC 3.2.2.26). Catalysed by futalosine hydrolase: mqnB (UC8_17830).
* Phylloquinol <=> Phylloquinone. Phylloquinone + NADH + H+ <=> Phylloquinol + NAD+ (R03816, EC 1.6.5.2). Catalysed by NAD(P)H dehydrogenase (quinone): qorB.
* 2-Oxoglutarate <=> Succinyl-CoA. 2 Reduced ferredoxin + Succinyl-CoA + CO2 + 2 H+ <=> 2 Oxidized ferredoxin + 2-Oxoglutarate + CoA (R01197, EC 1.2.7.11, 1.2.7.3). Catalysed by 2-oxoglutarate/2-oxoacid ferredoxin oxidoreductase subunit alpha: korA; 2-oxoglutarate/2-oxoacid ferredoxin oxidoreductase subunit beta: korB.
* 2-Oxoglutarate <=> Succinyl-CoA. 2-Oxoglutarate + CoA + NAD+ <=> Succinyl-CoA + CO2 + NADH + H+ (R08549, EC 1.2.1.105). Catalysed by 2-oxoglutarate dehydrogenase E1 component: sucA (UC8_04990); dihydrolipoyl dehydrogenase: lpd, lpdA; 2-oxoglutarate dehydrogenase E2 component (dihydrolipoamide succinyltransferase): sucB (UC8_02680).
* L-Glutamate <=> 2-Oxoglutarate. 2 L-Glutamate + NADP+ <=> L-Glutamine + 2-Oxoglutarate + NADPH + H+ (R00114, EC 1.4.1.13). Catalysed by glutamate synthase (NADPH) large chain: gltB_2 (UC8_27460); glutamate synthase (NADPH) small chain: gltB_1 (UC8_27450).
* L-Glutamate <=> L-Glutamyl 5-phosphate. ATP + L-Glutamate <=> ADP + L-Glutamyl 5-phosphate (R00239, EC 2.7.2.11). Catalysed by glutamate 5-kinase: proB (UC8_09950).
* L-Glutamate <=> N-Acetyl-L-glutamate. Acetyl-CoA + L-Glutamate <=> CoA + N-Acetyl-L-glutamate (R00259, EC 2.3.1.1). Catalysed by amino-acid N-acetyltransferase: UC8_17880; glutamate N-acetyltransferase / amino-acid N-acetyltransferase: argJ (UC8_15790).
* N-Acetyl-L-glutamate <=> N-Acetyl-L-glutamate 5-phosphate. ATP + N-Acetyl-L-glutamate <=> ADP + N-Acetyl-L-glutamate 5-phosphate (R02649, EC 2.7.2.8). Catalysed by acetylglutamate kinase: argB (UC8_47190).
* Links L-2,4-Diaminobutanoate and 1,3-Diaminopropane. L-2,4-Diaminobutanoate <=> 1,3-Diaminopropane + CO2 (R07650, EC 4.1.1.86). Catalysed by L-2,4-diaminobutyrate decarboxylase: ddc (UC8_18900).
* Uroporphyrinogen I <=> Coproporphyrinogen I. Uroporphyrinogen I <=> Coproporphyrinogen I + 4 CO2 (R04972, EC 4.1.1.37). Catalysed by uroporphyrinogen decarboxylase: hemE.
* Coproporphyrinogen III <=> Coproporphyrin III. Coproporphyrinogen III + 3 Oxygen <=> Coproporphyrin III + 3 Hydrogen peroxide (R04178, EC 1.3.3.15). Catalysed by protoporphyrinogen/coproporphyrinogen III oxidase: hemY.
* Protoporphyrin <=> Magnesium protoporphyrin. ATP + Protoporphyrin + Magnesium cation + H2O <=> ADP + Orthophosphate + Magnesium protoporphyrin + 2 H+ (R03877, EC 6.6.1.1). Catalysed by magnesium chelatase subunit I: UC8_53350.
* Heme <=> Heme O. Heme + H2O + trans,trans-Farnesyl diphosphate <=> Heme O + Diphosphate (R07411, EC 2.5.1.141). Catalysed by heme o synthase: ctaB1 (UC8_52770).
* Heme O <=> Heme A. Heme O + H2O + 2 Acceptor <=> Heme A + 2 Reduced acceptor (R07412, EC 1.17.99.9). Catalysed by heme a synthase: ctaA (UC8_52780).
* 3-Phospho-D-glycerate <=> 3-Phospho-D-glyceroyl phosphate. ATP + 3-Phospho-D-glycerate <=> ADP + 3-Phospho-D-glyceroyl phosphate (R01512, EC 2.7.2.3). Catalysed by phosphoglycerate kinase: pgk (UC8_20060).
* 3-Phospho-D-glycerate <=> 3-Phosphonooxypyruvate. 3-Phospho-D-glycerate + NAD+ <=> 3-Phosphonooxypyruvate + NADH + H+ (R01513, EC 1.1.1.95). Catalysed by D-3-phosphoglycerate dehydrogenase / 2-oxoglutarate reductase: serA_2 (UC8_49420).
* L-Serine <=> Pyruvate. L-Serine <=> Pyruvate + Ammonia (R00220, EC 4.3.1.17, 4.3.1.19). Catalysed by L-serine dehydratase: tdcG (UC8_18540); threonine dehydratase: psdht (UC8_11270).
* O-Phospho-L-serine <=> 3-Phosphonooxypyruvate. O-Phospho-L-serine + 2-Oxoglutarate <=> 3-Phosphonooxypyruvate + L-Glutamate (R04173, EC 2.6.1.52). Catalysed by phosphoserine aminotransferase: serC (UC8_49410).
* L-Cystathionine <=> L-Cysteine. L-Cystathionine + H2O <=> L-Cysteine + Ammonia + 2-Oxobutanoate (R01001, EC 4.4.1.1). Catalysed by cystathionine gamma-lyase: metC (UC8_03050).
* L-Homocysteine <=> L-Methionine. 5-Methyltetrahydrofolate + L-Homocysteine <=> Tetrahydrofolate + L-Methionine (R00946, EC 2.1.1.13). Catalysed by 5-methyltetrahydrofolate--homocysteine methyltransferase: metH (UC8_57890).
* 2-(2'-Methylthio)ethylmalic acid <=> 3-(2'-Methylthio)ethylmalic acid (R08620, EC 4.2.1.170). Catalysed by 3-isopropylmalate/(R)-2-methylmalate dehydratase large subunit: leuC.
* 2-Oxo-5-methylthiopentanoic acid <=> Homomethionine. 2-Oxo-5-methylthiopentanoic acid + L-Amino acid <=> Homomethionine + 2-Oxo acid (R08622, EC 2.6.1.-). Catalysed by branched-chain amino acid aminotransferase: dat, ilvE.
* D-Glycerate <=> 2-Phospho-D-glycerate. D-Glycerate + ATP <=> 2-Phospho-D-glycerate + ADP (R08572, EC 2.7.1.165). Catalysed by glycerate 2-kinase: ttuD (UC8_26390).
* 2-Phospho-D-glycerate <=> Phosphoenolpyruvate. 2-Phospho-D-glycerate <=> Phosphoenolpyruvate + H2O (R00658, EC 4.2.1.11). Catalysed by enolase 1/2/3: eno (UC8_36830).
* 2-Phospho-D-glycerate <=> 3-Phospho-D-glycerate (R01518, EC 5.4.2.12). Catalysed by 2,3-bisphosphoglycerate-independent phosphoglycerate mutase: UC8_31320, UC8_36040.
* Ammonia <=> L-Glutamine. L-Glutamine + H2O <=> L-Glutamate + Ammonia (R00256, EC 3.5.1.2, 6.3.5.5). Catalysed by carbamoyl-phosphate synthase large subunit: carB; carbamoyl-phosphate synthase small subunit: carA; phosphoribosylformylglycinamidine synthase subunit PurQ / glutaminase: purQ (UC8_07080).
* L-Proline <=> (S)-1-Pyrroline-5-carboxylate. L-Proline + NAD+ <=> (S)-1-Pyrroline-5-carboxylate + NADH + H+ (R01248, EC 1.5.1.2). Catalysed by pyrroline-5-carboxylate reductase: proC (UC8_47200).
* L-Proline <=> (S)-1-Pyrroline-5-carboxylate. L-Proline + NADP+ <=> (S)-1-Pyrroline-5-carboxylate + NADPH + H+ (R01251, EC 1.5.1.2). Catalysed by pyrroline-5-carboxylate reductase: proC.
* L-Proline <=> (S)-1-Pyrroline-5-carboxylate. L-Proline + Quinone <=> (S)-1-Pyrroline-5-carboxylate + Hydroquinone (R01253, EC 1.5.5.2). Catalysed by RHH-type transcriptional regulator, proline utilization regulon repressor / proline dehydrogenase / delta 1-pyrroline-5-carboxylate dehydrogenase: putA (UC8_18990).
* ATP + Glycerol <=> ADP + sn-Glycerol 3-phosphate (R00847, EC 2.7.1.30). Catalysed by glycerol kinase: glpK (UC8_02090).
* Links D-Glyceraldehyde and D-Glycerate. D-Glyceraldehyde + NAD+ + H2O <=> D-Glycerate + NADH + H+ (R01752, EC 1.2.1.3). Catalysed by aldehyde dehydrogenase (NAD+): betB, puuC.
* Links Triacylglycerol and 1,2-Diacyl-sn-glycerol. Triacylglycerol + H2O <=> 1,2-Diacyl-sn-glycerol + Fatty acid (R02250, EC 3.1.1.3). Catalysed by triacylglycerol lipase: UC8_14530.
* CDP-diacylglycerol <=> Phosphatidylserine. CDP-diacylglycerol + L-Serine <=> CMP + Phosphatidylserine (R01800, EC 2.7.8.8). Catalysed by CDP-diacylglycerol---serine O-phosphatidyltransferase: UC8_27010.
* Phosphatidylserine <=> Phosphatidylethanolamine. Phosphatidylserine <=> Phosphatidylethanolamine + CO2 (R02055, EC 4.1.1.65). Catalysed by phosphatidylserine decarboxylase: psd (UC8_48770).
* Phosphatidate <=> CDP-diacylglycerol. CTP + Phosphatidate <=> Diphosphate + CDP-diacylglycerol (R01799, EC 2.7.7.41). Catalysed by phosphatidate cytidylyltransferase: cdsA_1 (UC8_29020), cdsA_2 (UC8_37850), cdsA_3 (UC8_42400).
* CDP-diacylglycerol <=> Phosphatidylcholine. CDP-diacylglycerol + Choline <=> CMP + Phosphatidylcholine (R05794, EC 2.7.8.24). Catalysed by phosphatidylcholine synthase: pcs (UC8_52170).
* 1,2-Diacyl-sn-glycerol <=> Phosphatidate. ATP + 1,2-Diacyl-sn-glycerol <=> ADP + Phosphatidate (R02240, EC 2.7.1.107). Catalysed by diacylglycerol kinase (ATP): dagK_2 (UC8_23710).
